Threonine and Lysine Metabolism in an organism or community that the file does not name
Subsystem of P1_B4 (Mvgnu/glyclact), a genome-scale metabolic model of an organism or community that the file does not name. It holds 17 reactions and 26 genes.
The model file names no subsystems; reactions are grouped by the subsystem or pathway that their identifiers have in BiGG, VMH, KEGG or MetaCyc, so a group may be only a fragment of its pathway.

1. Aminopropanol dehydrogenase reversible, EC 1.1.1.75, 2.3.1.37
   Aminoacetone + H+ + NADH <-> 1-Aminopropan-2-ol + NAD+  (cytosol)
   Genes: PKLBCIOL_05938

2. Aspartate kinase, EC 2.7.2.4
   L-Aspartate + ATP <-> 4-Phospho-L-aspartate + ADP  (cytosol)
   Genes: PKLBCIOL_00961 or PKLBCIOL_01457

3. Aspartate-semialdehyde dehydrogenase, EC 1.2.1.11
   L-Aspartate 4-semialdehyde + NADP+ + Phosphate <-> 4-Phospho-L-aspartate + H+ + NADPH  (cytosol)
   Genes: PKLBCIOL_00381 or PKLBCIOL_00960

4. L-allo-threonine dehydrogenase, EC 1.1.1.381
   L-Allo-threonine + NADP+ <-> L-2-Amino-3-oxobutanoate + H+ + NADPH  (cytosol)
   Genes: PKLBCIOL_00696

5. Homoserine dehydrogenase (NADPH), EC 1.1.1.3
   L-Homoserine + NADP+ <-> L-Aspartate 4-semialdehyde + H+ + NADPH  (cytosol)
   Genes: PKLBCIOL_01318 or PKLBCIOL_03832

6. Dihydrodipicolinate synthase
   L-Aspartate 4-semialdehyde + Pyruvate -> 2,3-Dihydrodipicolinate + 2 H2O + H+  (cytosol)
   Genes: PKLBCIOL_00962 or PKLBCIOL_04639

7. Dihydrodipicolinate reductase (NADPH), EC 1.3.1.26
   2,3-Dihydrodipicolinate + H+ + NADPH -> NADP+ + 2,3,4,5-Tetrahydrodipicolinate  (cytosol)
   Genes: PKLBCIOL_04079

8. Tetrahydrodipicolinate succinylase, EC 2.3.1.117
   H2O + Succinyl-CoA + 2,3,4,5-Tetrahydrodipicolinate -> CoA + N-Succinyl-2-L-amino-6-oxoheptanedioate  (cytosol)
   Genes: PKLBCIOL_01794

9. Succinyldiaminopimelate transaminase, EC 2.6.1.17
   2-Oxoglutarate + N-Succinyl-LL-2,6-diaminoheptanedioate <-> L-Glutamate + N-Succinyl-2-L-amino-6-oxoheptanedioate  (cytosol)
   Genes: PKLBCIOL_04145 or PKLBCIOL_04706

10. Homoserine kinase, EC 2.7.1.39
   ATP + L-Homoserine -> ADP + H+ + O-Phospho-L-homoserine  (cytosol)
   Genes: PKLBCIOL_03697 or PKLBCIOL_04676

11. Threonine synthase, EC 4.2.3.1
   H2O + O-Phospho-L-homoserine -> Phosphate + L-Threonine  (cytosol)
   Genes: PKLBCIOL_03698

12. Succinyl-diaminopimelate desuccinylase, EC 3.5.1.18
   H2O + N-Succinyl-LL-2,6-diaminoheptanedioate -> LL-2,6-Diaminoheptanedioate + Succinate  (cytosol)
   Genes: PKLBCIOL_00267 or PKLBCIOL_00681 or PKLBCIOL_04810

13. Diaminopimelate epimerase, EC 5.1.1.7
   LL-2,6-Diaminoheptanedioate <-> Meso-2,6-Diaminoheptanedioate  (cytosol)
   Genes: PKLBCIOL_04265 or PKLBCIOL_05699

14. Diaminopimelate decarboxylase, EC 4.1.1.20
   Meso-2,6-Diaminoheptanedioate + H+ -> CO2 + L-Lysine  (cytosol)
   Genes: PKLBCIOL_03963

15. Lysine 2,3-aminomutase, EC 5.4.3.2
   L-Lysine <-> (3S)-3,6-Diaminohexanoate  (cytosol)
   Genes: PKLBCIOL_00270

16. Lysine decarboxylase, EC 4.1.1.18
   H+ + L-Lysine -> 1,5-Diaminopentane + CO2  (cytosol)
   Genes: PKLBCIOL_01710 or PKLBCIOL_05581

17. L-allo-Threonine Aldolase
   L-Allo-threonine -> Acetaldehyde + Glycine  (cytosol)